Lactobacillus ruminis ATCC 27782 (Tjmoutinho/Lactobacillus): Cysteine and methionine metabolism
Organism: Ligilactobacillus ruminis ATCC 27782
12 reactions and 11 genes.
The model file names no subsystems; reactions are grouped by the subsystem or pathway that their identifiers have in BiGG, VMH, KEGG or MetaCyc, so a group may be only a fragment of its pathway.

- H2O + 5-Methylthioadenosine <=> Adenine + 5-Methylthio-D-ribose in the cytosol. Methylthioadenosine methylthioribohydrolase (EC 3.2.2.16, 3.2.2.9), encoded by 1069534_._5_._peg_._1375 and 1069534_._5_._peg_._1375.
- H2O + S-Adenosyl-homocysteine <=> Adenine + S-Ribosylhomocysteine in the cytosol. S-Adenosyl-L-homocysteine homocysteinylribohydrolase (EC 3.2.2.9), encoded by 1069534_._5_._peg_._1375 and 1069534_._5_._peg_._1375.
- H2S + O-Acetyl-L-serine => Acetate + L-Cysteine in the cytosol. O3-acetyl-L-serine:hydrogen-sulfide 2-amino-2-carboxyethyltransferase (EC 2.5.1.47, 2.5.1.65), encoded by 1069534_._5_._peg_._33.
- Acetyl-CoA + L-Homoserine => CoA + O-Acetyl-L-homoserine in the cytosol. Acetyl-CoA:L-homoserine O-acetyltransferase (EC 2.3.1.31), encoded by 1069534_._5_._peg_._1906.
- H2S2O3 + O-Acetyl-L-homoserine + trdrd => Acetate + H+ + Sulfite + Homocysteine + trdox in the cytosol. O-acetyl-L-homoserine acetate-lyase (L-homocysteine forming), encoded by 1069534_._5_._peg_._1783.
- H2O + S-Adenosyl-homocysteine <=> Homocysteine + Adenosine in the cytosol. S-Adenosyl-L-homocysteine hydrolase (EC 3.3.1.1), encoded by 1069534_._5_._peg_._1935.
- H2S + O-Acetyl-L-homoserine => Acetate + Homocysteine in the cytosol. O-acetyl-L-homoserine:hydrogen sulfide S-(3-amino-3-carboxypropyl)transferase (EC 2.5.1.49, 4.2.99.10), encoded by 1069534_._5_._peg_._1783.
- NAD + 3-Mercaptolactate <=> NADH + H+ + Mercaptopyruvate in the cytosol. 3-Mercaptolactate:NAD+ oxidoreductase (EC 1.1.1.27), encoded by 1069534_._5_._peg_._358 or 1069534_._5_._peg_._389.
- L-Glutamate + 4-methylthio 2-oxobutyrate <=> 2-Oxoglutarate + L-Methionine in the cytosol. 2-keto-4-methylthiobutyrate transamination (EC 2.6.1.5, 2.6.1.57), encoded by 1069534_._5_._peg_._1812.
- H2O + ATP + L-Methionine => Phosphate + PPi + S-Adenosyl-L-methionine + H+ in the cytosol. ATP:L-methionine S-adenosyltransferase (EC 2.5.1.6), encoded by 1069534_._5_._peg_._1547.
- Succinyl-CoA + L-Homoserine => CoA + O-Succinyl-L-homoserine in the cytosol. Succinyl-CoA:L-homoserine O-succinyltransferase (EC 2.3.1.46), encoded by 1069534_._5_._peg_._32 or 1069534_._5_._peg_._621.
- H2S + O-Succinyl-L-homoserine => Succinate + Homocysteine in the cytosol. O4-succinyl-L-homoserine:hydrogen sulfide S-(3-amino-3-carboxypropyl)transferase (EC 2.5.1.-, 2.5.1.48), encoded by 1069534_._5_._peg_._1783.

Genes: 1069534_._5_._peg_._1375, 1069534_._5_._peg_._33, 1069534_._5_._peg_._1783, 1069534_._5_._peg_._1547, 1069534_._5_._peg_._1906, 1069534_._5_._peg_._358, 1069534_._5_._peg_._389, 1069534_._5_._peg_._1812, 1069534_._5_._peg_._1935, 1069534_._5_._peg_._32, 1069534_._5_._peg_._621